Pathway: Biosynthesis of secondary metabolites - Bacillus anthracis Ames (part 3 of 3)
KEGG pathway ban01110
Organism: Bacillus anthracis Ames (Prokaryotes > Bacteria > Bacilli > Bacillus)
Projected from a reference pathway through KEGG orthologs, so not all of it need apply to this organism.

Further reactions
- Phosphatidylserine <=> Phosphatidylethanolamine. Phosphatidylserine <=> Phosphatidylethanolamine + CO2 (R02055, EC 4.1.1.65). Catalysed by phosphatidylserine decarboxylase: psd (BA_4565).
- Phosphatidate <=> CDP-diacylglycerol. CTP + Phosphatidate <=> Diphosphate + CDP-diacylglycerol (R01799, EC 2.7.7.41). Catalysed by phosphatidate cytidylyltransferase: cdsA (BA_3960).
- Phosphatidate <=> 1-Acyl-sn-glycerol 3-phosphate. Phosphatidate + CoA <=> 1-Acyl-sn-glycerol 3-phosphate + Acyl-CoA (R02241, EC 2.3.1.51). Catalysed by 1-acyl-sn-glycerol-3-phosphate acyltransferase: BA_0213, BA_2240.
- Phosphatidylcholine <=> 1,2-Diacyl-sn-glycerol. Phosphatidylcholine + H2O <=> 1,2-Diacyl-sn-glycerol + Choline phosphate (R01312, EC 3.1.4.3). Catalysed by phospholipase C: plC (BA_0677).
- 1,2-Diacyl-sn-glycerol <=> Phosphatidate. ATP + 1,2-Diacyl-sn-glycerol <=> ADP + Phosphatidate (R02240, EC 2.7.1.107). Catalysed by diacylglycerol kinase (ATP): BA_0323.
- Phosphatidylethanolamine <=> 1,2-Diacyl-sn-glycerol. Phosphatidylethanolamine + H2O <=> 1,2-Diacyl-sn-glycerol + Ethanolamine phosphate (R02052, EC 3.1.4.3). Catalysed by phospholipase C: plC.
- ADP <=> ATP. ATP + NDP <=> ADP + Nucleoside triphosphate (R00331, EC 2.7.4.6). Catalysed by nucleoside-diphosphate kinase: BA_1536.
- L-Ornithine <=> L-Glutamate 5-semialdehyde. L-Ornithine + 2-Oxoglutarate <=> L-Glutamate 5-semialdehyde + L-Glutamate (R00667, EC 2.6.1.13). Catalysed by ornithine--oxo-acid transaminase: rocD (BA_1154).
- L-Glutamate 5-semialdehyde <=> L-Glutamyl 5-phosphate. L-Glutamate 5-semialdehyde + Orthophosphate + NADP+ <=> L-Glutamyl 5-phosphate + NADPH + H+ (R03313, EC 1.2.1.41). Catalysed by glutamate-5-semialdehyde dehydrogenase: proA (BA_2992).
- N-Acetyl-L-glutamate 5-semialdehyde <=> N-Acetyl-L-glutamate 5-phosphate. N-Acetyl-L-glutamate 5-semialdehyde + Orthophosphate + NADP+ <=> N-Acetyl-L-glutamate 5-phosphate + NADPH + H+ (R03443, EC 1.2.1.38). Catalysed by N-acetyl-gamma-glutamyl-phosphate reductase: argC (BA_4355).
- S-Adenosylmethioninamine + Putrescine <=> Spermidine. S-Adenosylmethioninamine + Putrescine <=> 5'-Methylthioadenosine + Spermidine (R01920, EC 2.5.1.16). Catalysed by spermidine synthase: BA_5445, speE (BA_5619).
- sn-Glycerol 3-phosphate <=> Glycerone phosphate. sn-Glycerol 3-phosphate + NAD+ <=> Glycerone phosphate + NADH + H+ (R00842, EC 1.1.1.94). Catalysed by glycerol-3-phosphate dehydrogenase (NAD(P)+): gpsA (BA_1526).
- sn-Glycerol 3-phosphate <=> Glycerone phosphate. sn-Glycerol 3-phosphate + NADP+ <=> Glycerone phosphate + NADPH + H+ (R00844, EC 1.1.1.94). Catalysed by glycerol-3-phosphate dehydrogenase (NAD(P)+): gpsA.
- sn-Glycerol 3-phosphate <=> Glycerone phosphate. sn-Glycerol 3-phosphate + FAD <=> Glycerone phosphate + FADH2 (R00848, EC 1.1.5.3). Catalysed by glycerol-3-phosphate dehydrogenase: glpD (BA_1027).
- sn-Glycerol 3-phosphate <=> 1-Acyl-sn-glycerol 3-phosphate. Acyl phosphate + sn-Glycerol 3-phosphate <=> 1-Acyl-sn-glycerol 3-phosphate + Orthophosphate (R12241, EC 2.3.1.275). Catalysed by acyl phosphate:glycerol-3-phosphate acyltransferase: BA_3374, BA_3665.
- D-Ribulose 5-phosphate <=> D-Xylulose 5-phosphate (R01529, EC 5.1.3.1). Catalysed by ribulose-phosphate 3-epimerase: rpe (BA_3998).
- 2-Polyprenyl-6-methoxy-1,4-benzoquinone <=> 2-Polyprenyl-3-methyl-6-methoxy-1,4-benzoquinone. 2-Polyprenyl-6-methoxy-1,4-benzoquinone + S-Adenosyl-L-methionine <=> 2-Polyprenyl-3-methyl-6-methoxy-1,4-benzoquinone + S-Adenosyl-L-homocysteine (R08774). Catalysed by demethylmenaquinone methyltransferase / 2-methoxy-6-polyprenyl-1,4-benzoquinol methylase: menG.
- D-Fructose 6-phosphate <=> D-Fructose 1,6-bisphosphate. ATP + D-Fructose 6-phosphate <=> ADP + D-Fructose 1,6-bisphosphate (R00756, EC 2.7.1.11). Catalysed by 6-phosphofructokinase 1: pfkA (BA_4844).
- D-Fructose 1,6-bisphosphate <=> Glycerone phosphate + D-Glyceraldehyde 3-phosphate (R01068, EC 4.1.2.13). Catalysed by fructose-bisphosphate aldolase, class II: fba1 (BA_2516), fba2 (BA_5580).
- D-Glyceraldehyde 3-phosphate <=> Glycerone phosphate (R01015, EC 5.3.1.1). Catalysed by triosephosphate isomerase (TIM): tpi (BA_5366).
- D-Glyceraldehyde 3-phosphate <=> 3-Phospho-D-glyceroyl phosphate. D-Glyceraldehyde 3-phosphate + Orthophosphate + NAD+ <=> 3-Phospho-D-glyceroyl phosphate + NADH + H+ (R01061, EC 1.2.1.12, 1.2.1.59). Catalysed by glyceraldehyde 3-phosphate dehydrogenase (phosphorylating): gap2 (BA_5369); glyceraldehyde-3-phosphate dehydrogenase (NAD(P)+) (phosphorylating): gap1 (BA_4827).
- D-Glyceraldehyde 3-phosphate <=> 3-Phospho-D-glyceroyl phosphate. D-Glyceraldehyde 3-phosphate + Orthophosphate + NADP+ <=> 3-Phospho-D-glyceroyl phosphate + NADPH + H+ (R01063, EC 1.2.1.59). Catalysed by glyceraldehyde-3-phosphate dehydrogenase (NAD(P)+) (phosphorylating): gap1.
- D-Glyceraldehyde 3-phosphate + D-Fructose 6-phosphate <=> D-Erythrose 4-phosphate + D-Xylulose 5-phosphate. D-Fructose 6-phosphate + D-Glyceraldehyde 3-phosphate <=> D-Erythrose 4-phosphate + D-Xylulose 5-phosphate (R01067, EC 2.2.1.1). Catalysed by transketolase: tkt1 (BA_3432), tkt2 (BA_3744).
- D-Glyceraldehyde 3-phosphate + Sedoheptulose 7-phosphate <=> D-Xylulose 5-phosphate + D-Ribose 5-phosphate. Sedoheptulose 7-phosphate + D-Glyceraldehyde 3-phosphate <=> D-Ribose 5-phosphate + D-Xylulose 5-phosphate (R01641, EC 2.2.1.1). Catalysed by transketolase: tkt1, tkt2.
- D-Ribose 5-phosphate <=> 5-Phospho-alpha-D-ribose 1-diphosphate. ATP + D-Ribose 5-phosphate <=> AMP + 5-Phospho-alpha-D-ribose 1-diphosphate (R01049, EC 2.7.6.1). Catalysed by ribose-phosphate pyrophosphokinase: prsA (BA_0049).
- D-Ribose 5-phosphate <=> D-Ribulose 5-phosphate (R01056, EC 5.3.1.6). Catalysed by ribose 5-phosphate isomerase A: rpiA (BA_2791); ribose 5-phosphate isomerase B: BA_5560.
- D-Glyceraldehyde 3-phosphate + Sedoheptulose 7-phosphate <=> D-Erythrose 4-phosphate + D-Fructose 6-phosphate. Sedoheptulose 7-phosphate + D-Glyceraldehyde 3-phosphate <=> D-Erythrose 4-phosphate + D-Fructose 6-phosphate (R08575, EC 2.2.1.2). Catalysed by transaldolase: BA_0670, BA_3430.
- D-Fructose 6-phosphate <=> D-Fructose 1,6-bisphosphate. D-Fructose 1,6-bisphosphate + H2O <=> D-Fructose 6-phosphate + Orthophosphate (R00762, EC 3.1.3.11). Catalysed by fructose-1,6-bisphosphatase II: fbp1 (BA_5195), fbp2 (BA_5576).
- 2-Oxoadipate <=> Glutaryl-CoA. 2-Oxoadipate + CoA + NAD+ <=> Glutaryl-CoA + CO2 + NADH + H+ (R01933, EC 1.2.1.-). Catalysed by dihydrolipoyl dehydrogenase: acoL, pdhD, bfmbC; 2-oxoglutarate dehydrogenase E2 component (dihydrolipoamide succinyltransferase): odhB.
- Indole <=> L-Tryptophan. L-Serine + Indole <=> L-Tryptophan + H2O (R00674, EC 4.2.1.20). Catalysed by tryptophan synthase alpha chain: trpA; tryptophan synthase beta chain: trpB.
- S-Adenosyl-L-methionine <=> S-Adenosylmethioninamine. S-Adenosyl-L-methionine + H+ <=> S-Adenosylmethioninamine + CO2 (R00178, EC 4.1.1.50). Catalysed by S-adenosylmethionine decarboxylase: speD1 (BA_4825), speD2 (BA_5446).
- 2,3,4,5-Tetrahydrodipicolinate <=> N-Acetyl-L-2-amino-6-oxopimelate. 2,3,4,5-Tetrahydrodipicolinate + Acetyl-CoA + H2O <=> N-Acetyl-L-2-amino-6-oxopimelate + CoA (R04364, EC 2.3.1.89). Catalysed by tetrahydrodipicolinate N-acetyltransferase: BA_4194.
- L-Arginine <=> Urea + L-Ornithine. L-Arginine + H2O <=> L-Ornithine + Urea (R00551, EC 3.5.3.1). Catalysed by arginase: rocF (BA_0154).
- L-Arginine <=> Agmatine. L-Arginine <=> Agmatine + CO2 (R00566, EC 4.1.1.19). Catalysed by arginine decarboxylase: speA (BA_4172).
- Agmatine <=> Putrescine. Agmatine + H2O <=> Putrescine + Urea (R01157, EC 3.5.3.11). Catalysed by agmatinase: BA_5617.
- Prephenate <=> 3-(4-Hydroxyphenyl)pyruvate. Prephenate + NAD+ <=> 3-(4-Hydroxyphenyl)pyruvate + CO2 + NADH + H+ (R01728, EC 1.3.1.12). Catalysed by prephenate dehydrogenase: tyrA (BA_2954).
- Isocitrate <=> Oxalosuccinate. Isocitrate + NADP+ <=> Oxalosuccinate + NADPH + H+ (R01899, EC 1.1.1.42). Catalysed by isocitrate dehydrogenase: icd (BA_4838).
- Oxalosuccinate <=> 2-Oxoglutarate. Oxalosuccinate <=> 2-Oxoglutarate + CO2 (R00268, EC 1.1.1.42). Catalysed by isocitrate dehydrogenase: icd.
- (S)-Malate <=> Oxaloacetate. (S)-Malate + Quinone <=> Oxaloacetate + Hydroquinone (R00361, EC 1.1.5.4). Catalysed by malate dehydrogenase (quinone): mqo (BA_2974).
- (S)-Malate <=> Fumarate. (S)-Malate <=> Fumarate + H2O (R01082, EC 4.2.1.2). Catalysed by fumarate hydratase, class I: fumA (BA_0423); fumarate hydratase, class II: fumC (BA_1767).
- D-Glucose 1-phosphate <=> alpha-D-Glucose 6-phosphate (R00959, EC 5.4.2.2). Catalysed by phosphoglucomutase: BA_5153.
- alpha-D-Glucose 6-phosphate <=> beta-D-Glucose 6-phosphate (R02739, EC 5.3.1.9). Catalysed by glucose-6-phosphate isomerase: pgi (BA_5130).
- beta-D-Glucose 6-phosphate <=> D-Glucono-1,5-lactone 6-phosphate. beta-D-Glucose 6-phosphate + NADP+ <=> D-Glucono-1,5-lactone 6-phosphate + NADPH + H+ (R02736, EC 1.1.1.363, 1.1.1.49). Catalysed by glucose-6-phosphate 1-dehydrogenase: zwf (BA_3433).
- D-Glucono-1,5-lactone 6-phosphate <=> 6-Phospho-D-gluconate. D-Glucono-1,5-lactone 6-phosphate + H2O <=> 6-Phospho-D-gluconate (R02035, EC 3.1.1.31). Catalysed by 6-phosphogluconolactonase: BA_3427.
- 6-Phospho-D-gluconate <=> D-Ribulose 5-phosphate. 6-Phospho-D-gluconate + NADP+ <=> D-Ribulose 5-phosphate + CO2 + NADPH + H+ (R01528, EC 1.1.1.44). Catalysed by 6-phosphogluconate dehydrogenase: yqjI (BA_0164), gnd (BA_3431).
- 6-Phospho-D-gluconate <=> D-Ribulose 5-phosphate. 6-Phospho-D-gluconate + NAD+ <=> D-Ribulose 5-phosphate + CO2 + NADH + H+ (R10221, EC 1.1.1.343). Catalysed by 6-phosphogluconate dehydrogenase: yqjI, gnd.
- beta-D-Glucose 6-phosphate <=> D-Glucono-1,5-lactone 6-phosphate. beta-D-Glucose 6-phosphate + NAD+ <=> D-Glucono-1,5-lactone 6-phosphate + NADH + H+ (R10907, EC 1.1.1.363). Catalysed by glucose-6-phosphate 1-dehydrogenase: zwf.
- alpha-D-Glucose 6-phosphate <=> beta-D-Fructose 6-phosphate (R02740, EC 5.3.1.9). Catalysed by glucose-6-phosphate isomerase: pgi.
- alpha-D-Glucose 6-phosphate <=> D-Fructose 6-phosphate (R13199, EC 5.3.1.9). Catalysed by glucose-6-phosphate isomerase: pgi.
- D-Glucose 1-phosphate <=> D-Glucose 6-phosphate (R08639, EC 5.4.2.2). Catalysed by phosphoglucomutase: BA_5153.
- D-Glucose 6-phosphate <=> D-Glucose. ATP + D-Glucose <=> ADP + D-Glucose 6-phosphate (R00299, EC 2.7.1.2). Catalysed by glucokinase: glcK (BA_4487).
- D-Gluconic acid <=> 6-Phospho-D-gluconate. ATP + D-Gluconic acid <=> ADP + 6-Phospho-D-gluconate (R01737, EC 2.7.1.12). Catalysed by gluconokinase: gntK (BA_3428).
- D-Glucose 6-phosphate <=> D-Fructose 6-phosphate (R00771, EC 5.3.1.9). Catalysed by glucose-6-phosphate isomerase: pgi.
- 1D-myo-Inositol 3-phosphate <=> myo-Inositol. 1D-myo-Inositol 3-phosphate + H2O <=> myo-Inositol + Orthophosphate (R01187, EC 3.1.3.25). Catalysed by myo-inositol-1(or 4)-monophosphatase: BA_4168.
- myo-Inositol <=> 2,4,6/3,5-Pentahydroxycyclohexanone. myo-Inositol + NAD+ <=> 2,4,6/3,5-Pentahydroxycyclohexanone + NADH + H+ (R01183, EC 1.1.1.18). Catalysed by myo-inositol 2-dehydrogenase / D-chiro-inositol 1-dehydrogenase: BA_2511.
- Starch <=> D-Glucose 1-phosphate. Starch + Orthophosphate <=> Amylose + D-Glucose 1-phosphate (R02111, EC 2.4.1.1). Catalysed by glycogen phosphorylase: glgP (BA_5119); pullulanase: BA_2728, BA_4953.
- Starch <=> Maltose + Dextrin. Starch <=> Dextrin + Maltose (R02112, EC 3.2.1.1, 3.2.1.133). Catalysed by alpha-amylase: amyS (BA_3551); cyclomaltodextrinase / maltogenic alpha-amylase / neopullulanase: BA_4230.
- Maltodextrin <=> Maltose. Maltodextrin + H2O <=> Maltose (R11262, EC 3.2.1.1, 3.2.1.133). Catalysed by alpha-amylase: amyS; cyclomaltodextrinase / maltogenic alpha-amylase / neopullulanase: BA_4230.
- L-Homoserine <=> O-Succinyl-L-homoserine. Succinyl-CoA + L-Homoserine <=> CoA + O-Succinyl-L-homoserine (R01777, EC 2.3.1.46). Catalysed by homoserine O-acetyltransferase/O-succinyltransferase: BA_4983; homoserine O-succinyltransferase/O-acetyltransferase: metA (BA_5655).
- O-Succinyl-L-homoserine <=> Succinate + L-Cystathionine. O-Succinyl-L-homoserine + L-Cysteine <=> L-Cystathionine + Succinate (R03260, EC 2.5.1.48). Catalysed by cystathionine gamma-synthase: metI (BA_4480).
- Succinate <=> Succinyl-CoA. ATP + Succinate + CoA <=> ADP + Orthophosphate + Succinyl-CoA (R00405, EC 6.2.1.5). Catalysed by succinyl-CoA synthetase alpha subunit: sucD (BA_3973); succinyl-CoA synthetase beta subunit: sucC (BA_3974).
- Succinate <=> Fumarate. Quinone + Succinate <=> Hydroquinone + Fumarate (R02164, EC 1.3.5.1). Catalysed by succinate dehydrogenase flavoprotein subunit: sdhA (BA_4754); succinate dehydrogenase iron-sulfur subunit: sdhB (BA_4753); succinate dehydrogenase cytochrome b subunit: sdhC (BA_4755).
- Succinate <=> Succinyl-CoA. Succinyl-CoA + Acetate <=> Acetyl-CoA + Succinate (R10343, EC 2.8.3.18). Catalysed by succinyl-CoA:acetate CoA-transferase: BA_1862.
- L-Threonine <=> 2-Oxobutanoate. L-Threonine <=> 2-Oxobutanoate + Ammonia (R00996, EC 4.3.1.19). Catalysed by threonine dehydratase: ilvA, tdcB.
- Penicillin <=> 6-Aminopenicillanate. Penicillin + H2O <=> Carboxylate + 6-Aminopenicillanate (R02170, EC 3.5.1.11). Catalysed by penicillin G amidase: BA_3330; penicillin V amidase: BA_3898.
- Penicillin <=> Penicilloic acid. Penicillin + H2O <=> Penicilloic acid (R06363, EC 3.5.2.6). Catalysed by beta-lactamase class A: bla1 (BA_2507).
- Fe-coproporphyrin III <=> Coproporphyrin III. Fe-coproporphyrin III + 2 H+ <=> Coproporphyrin III + Fe2+ (R11329, EC 4.99.1.9). Catalysed by protoporphyrin/coproporphyrin ferrochelatase: hemH1, hemH2.
- Aminofructose 6-phosphate <=> Iminoerythrose 4-phosphate. Aminofructose 6-phosphate + D-Ribose 5-phosphate <=> Iminoerythrose 4-phosphate + Sedoheptulose 7-phosphate (R06590, EC 2.2.1.1). Catalysed by transketolase: tkt1, tkt2.
- AMP <=> ADP. ATP + AMP <=> 2 ADP (R00127, EC 2.7.4.3). Catalysed by adenylate kinase: adk (BA_0131).
- IMP <=> 1-(5'-Phosphoribosyl)-5-formamido-4-imidazolecarboxamide. IMP + H2O <=> 1-(5'-Phosphoribosyl)-5-formamido-4-imidazolecarboxamide (R01127, EC 3.5.4.10). Catalysed by phosphoribosylaminoimidazolecarboxamide formyltransferase / IMP cyclohydrolase: purH (BA_0298).
- IMP <=> Xanthosine 5'-phosphate. IMP + NAD+ + H2O <=> Xanthosine 5'-phosphate + NADH + H+ (R01130, EC 1.1.1.205). Catalysed by IMP dehydrogenase: guaB (BA_0008).
- Xanthosine 5'-phosphate <=> Xanthine. Xanthosine 5'-phosphate + Diphosphate <=> Xanthine + 5-Phospho-alpha-D-ribose 1-diphosphate (R02142, EC 2.4.2.22, 2.4.2.8). Catalysed by hypoxanthine phosphoribosyltransferase: hpt1 (BA_0063), hpt2 (BA_5074); xanthine phosphoribosyltransferase: xpt (BA_1591).
- Xanthosine 5'-phosphate <=> Xanthosine. Xanthosine 5'-phosphate + H2O <=> Xanthosine + Orthophosphate (R02719, EC 3.1.3.5). Catalysed by 5'-nucleotidase: BA_4322; 5'-nucleotidase / UDP-sugar diphosphatase: BA_3162.
- Xanthosine <=> Xanthine. Xanthosine + H2O <=> Xanthine + D-Ribose (R02143, EC 3.2.2.1). Catalysed by purine nucleosidase: BA_2888, BA_3606, BA_5338.
- Xanthosine <=> Xanthine. Xanthosine + Orthophosphate <=> Xanthine + alpha-D-Ribose 1-phosphate (R02297, EC 2.4.2.1). Catalysed by purine-nucleoside phosphorylase: BA_4308; purine-nucleoside phosphorylase: deoD (BA_1483).
- L-Asparagine <=> L-Aspartate. ATP + L-Aspartate + Ammonia <=> AMP + Diphosphate + L-Asparagine (R00483, EC 6.3.1.1). Catalysed by aspartate--ammonia ligase: asnA (BA_1808).
- L-Asparagine <=> L-Aspartate. L-Asparagine + H2O <=> L-Aspartate + Ammonia (R00485, EC 3.5.1.1). Catalysed by L-asparaginase: ansA1 (BA_1516), ansA2 (BA_3137).
- Sulfate <=> Adenylyl sulfate. ATP + Sulfate <=> Diphosphate + Adenylyl sulfate (R00529, EC 2.7.7.4). Catalysed by sulfate adenylyltransferase: sat (BA_1441).
- L-Asparagine <=> L-Aspartate. ATP + L-Aspartate + L-Glutamine + H2O <=> AMP + Diphosphate + L-Asparagine + L-Glutamate (R00578, EC 6.3.5.4). Catalysed by asparagine synthase (glutamine-hydrolysing): asnO1 (BA_1157), asnO2 (BA_1751), asnO3 (BA_2251).
- N-Acetylornithine <=> L-Ornithine. N-Acetylornithine + H2O <=> Acetate + L-Ornithine (R00669, EC 3.5.1.16). Catalysed by acetylornithine deacetylase: BA_2297.
- (S)-Lactate <=> Pyruvate. (S)-Lactate + NAD+ <=> Pyruvate + NADH + H+ (R00703, EC 1.1.1.27). Catalysed by L-lactate dehydrogenase: ldh1 (BA_1923), ldh2 (BA_5125), ldh3 (BA_5240).
- Ethanol <=> Acetaldehyde. Ethanol + NAD+ <=> Acetaldehyde + NADH + H+ (R00754, EC 1.1.1.1). Catalysed by alcohol dehydrogenase: BA_2222, BA_2588; S-(hydroxymethyl)glutathione dehydrogenase / alcohol dehydrogenase: BA_3131; acetaldehyde dehydrogenase / alcohol dehydrogenase: BA_4599; alcohol dehydrogenase, propanol-preferring: BA_2267.
- 5-Phosphoribosylamine <=> 5-Phospho-alpha-D-ribose 1-diphosphate. 5-Phosphoribosylamine + Diphosphate + L-Glutamate <=> L-Glutamine + 5-Phospho-alpha-D-ribose 1-diphosphate + H2O (R01072, EC 2.4.2.14). Catalysed by amidophosphoribosyltransferase: purF (BA_0295).
- L-Leucine <=> 4-Methyl-2-oxopentanoate. L-Leucine + H2O + NAD+ <=> 4-Methyl-2-oxopentanoate + Ammonia + NADH + H+ (R01088, EC 1.4.1.9). Catalysed by leucine dehydrogenase: BA_4387.
- L-Leucine <=> 4-Methyl-2-oxopentanoate. L-Leucine + 2-Oxoglutarate <=> 4-Methyl-2-oxopentanoate + L-Glutamate (R01090, EC 2.6.1.42). Catalysed by branched-chain amino acid aminotransferase: ilvE1, ilvE2.
- Butanoyl-CoA <=> Crotonoyl-CoA. Butanoyl-CoA + FAD <=> FADH2 + Crotonoyl-CoA (R01175, EC 1.3.8.1). Catalysed by butyryl-CoA dehydrogenase: BA_5586.
- beta-D-Glucose <=> beta-D-Glucose 6-phosphate. ATP + beta-D-Glucose <=> ADP + beta-D-Glucose 6-phosphate (R01600, EC 2.7.1.2). Catalysed by glucokinase: glcK.
- Apo-[acyl-carrier protein] <=> Acyl-carrier protein. CoA + Apo-[acyl-carrier protein] <=> Adenosine 3',5'-bisphosphate + Acyl-carrier protein (R01625, EC 2.7.8.7). Catalysed by holo-[acyl-carrier protein] synthase: acpS (BA_0250).
- alpha-D-Glucose <=> alpha-D-Glucose 6-phosphate. ATP + alpha-D-Glucose <=> ADP + alpha-D-Glucose 6-phosphate (R01786, EC 2.7.1.2). Catalysed by glucokinase: glcK.
- N-Acetylornithine <=> N-Acetyl-L-glutamate 5-semialdehyde. N-Acetylornithine + 2-Oxoglutarate <=> N-Acetyl-L-glutamate 5-semialdehyde + L-Glutamate (R02283, EC 2.6.1.11). Catalysed by acetylornithine/N-succinyldiaminopimelate aminotransferase: BA_3029, argD (BA_4352).
- N6-Acetyl-LL-2,6-diaminoheptanedioate <=> LL-2,6-Diaminoheptanedioate. N6-Acetyl-LL-2,6-diaminoheptanedioate + H2O <=> Acetate + LL-2,6-Diaminoheptanedioate (R02733, EC 3.5.1.47). Catalysed by N-acetyldiaminopimelate deacetylase: BA_4193.
- (R,R)-Butane-2,3-diol <=> (R)-Acetoin. (R,R)-Butane-2,3-diol + NAD+ <=> (R)-Acetoin + NADH + H+ (R02946, EC 1.1.1.4). Catalysed by (R,R)-butanediol dehydrogenase / meso-butanediol dehydrogenase / diacetyl reductase: BA_0675.
- (S)-3-Hydroxybutanoyl-CoA <=> Crotonoyl-CoA. (S)-3-Hydroxybutanoyl-CoA <=> Crotonoyl-CoA + H2O (R03026, EC 4.2.1.150). Catalysed by short-chain-enoyl-CoA hydratase: BA_2551.
- (S)-2-Methylbutanoyl-CoA <=> 2-Methylbut-2-enoyl-CoA. (S)-2-Methylbutanoyl-CoA + Acceptor <=> 2-Methylbut-2-enoyl-CoA + Reduced acceptor (R03172, EC 1.3.8.1). Catalysed by butyryl-CoA dehydrogenase: BA_5586.
- Links (S)-2-Methylbutanoyl-CoA and CoA. (S)-2-Methylbutanoyl-CoA + Enzyme N6-(dihydrolipoyl)lysine <=> CoA + [Dihydrolipoyllysine-residue (2-methylpropanoyl)transferase] S-(2-methylbutanoyl)dihydrolipoyllysine (R03174, EC 2.3.1.168). Catalysed by 2-oxoisovalerate dehydrogenase E2 component (dihydrolipoyl transacylase): bfmbB (BA_4382).
- 5-Phosphoribosylamine <=> 5'-Phosphoribosylglycinamide. ATP + 5-Phosphoribosylamine + Glycine <=> ADP + Orthophosphate + 5'-Phosphoribosylglycinamide (R04144, EC 6.3.4.13). Catalysed by phosphoribosylamine---glycine ligase: purD (BA_0299).
- 5'-Phosphoribosylglycinamide <=> 5'-Phosphoribosyl-N-formylglycinamide. 10-Formyltetrahydrofolate + 5'-Phosphoribosylglycinamide <=> Tetrahydrofolate + 5'-Phosphoribosyl-N-formylglycinamide (R04325, EC 2.1.2.2). Catalysed by phosphoribosylglycinamide formyltransferase 1: purN (BA_0297).
- 5'-Phosphoribosyl-N-formylglycinamide <=> 2-(Formamido)-N1-(5'-phosphoribosyl)acetamidine. ATP + 5'-Phosphoribosyl-N-formylglycinamide + L-Glutamine + H2O <=> ADP + Orthophosphate + 2-(Formamido)-N1-(5'-phosphoribosyl)acetamidine + L-Glutamate (R04463, EC 6.3.5.3). Catalysed by phosphoribosylformylglycinamidine synthase subunit PurS: purS (BA_0292); phosphoribosylformylglycinamidine synthase subunit PurQ / glutaminase: purQ; phosphoribosylformylglycinamidine synthase subunit PurL: purL (BA_0294).
- 2-(Formamido)-N1-(5'-phosphoribosyl)acetamidine <=> Aminoimidazole ribotide. ATP + 2-(Formamido)-N1-(5'-phosphoribosyl)acetamidine <=> ADP + Orthophosphate + Aminoimidazole ribotide (R04208, EC 6.3.3.1). Catalysed by phosphoribosylformylglycinamidine cyclo-ligase: purM (BA_0296).
- Aminoimidazole ribotide <=> 5-Carboxyamino-1-(5-phospho-D-ribosyl)imidazole. ATP + Aminoimidazole ribotide + HCO3- <=> ADP + Orthophosphate + 5-Carboxyamino-1-(5-phospho-D-ribosyl)imidazole (R07404, EC 6.3.4.18). Catalysed by 5-(carboxyamino)imidazole ribonucleotide synthase: purK (BA_0289).
- 5-Carboxyamino-1-(5-phospho-D-ribosyl)imidazole <=> 1-(5-Phospho-D-ribosyl)-5-amino-4-imidazolecarboxylate (R07405, EC 5.4.99.18). Catalysed by 5-(carboxyamino)imidazole ribonucleotide mutase: purE (BA_0288).
- 1-(5-Phospho-D-ribosyl)-5-amino-4-imidazolecarboxylate <=> 1-(5'-Phosphoribosyl)-5-amino-4-(N-succinocarboxamide)-imidazole. ATP + 1-(5-Phospho-D-ribosyl)-5-amino-4-imidazolecarboxylate + L-Aspartate <=> ADP + Orthophosphate + 1-(5'-Phosphoribosyl)-5-amino-4-(N-succinocarboxamide)-imidazole (R04591, EC 6.3.2.6). Catalysed by phosphoribosylaminoimidazole-succinocarboxamide synthase: purC (BA_0291).
- 1-(5'-Phosphoribosyl)-5-amino-4-(N-succinocarboxamide)-imidazole <=> 1-(5'-Phosphoribosyl)-5-amino-4-imidazolecarboxamide. 1-(5'-Phosphoribosyl)-5-amino-4-(N-succinocarboxamide)-imidazole <=> Fumarate + 1-(5'-Phosphoribosyl)-5-amino-4-imidazolecarboxamide (R04559, EC 4.3.2.2). Catalysed by adenylosuccinate lyase: purB (BA_0290).
- 1-(5'-Phosphoribosyl)-5-amino-4-imidazolecarboxamide <=> 1-(5'-Phosphoribosyl)-5-formamido-4-imidazolecarboxamide. 10-Formyltetrahydrofolate + 1-(5'-Phosphoribosyl)-5-amino-4-imidazolecarboxamide <=> Tetrahydrofolate + 1-(5'-Phosphoribosyl)-5-formamido-4-imidazolecarboxamide (R04560, EC 2.1.2.3). Catalysed by phosphoribosylaminoimidazolecarboxamide formyltransferase / IMP cyclohydrolase: purH.
- N6-Acetyl-LL-2,6-diaminoheptanedioate <=> N-Acetyl-L-2-amino-6-oxopimelate. N6-Acetyl-LL-2,6-diaminoheptanedioate + 2-Oxoglutarate <=> N-Acetyl-L-2-amino-6-oxopimelate + L-Glutamate (R04467, EC 2.6.1.-). Catalysed by aminotransferase: BA_4225.
- 2-Octaprenyl-6-methoxy-1,4-benzoquinone <=> 2-Octaprenyl-3-methyl-6-methoxy-1,4-benzoquinone. 2-Octaprenyl-6-methoxy-1,4-benzoquinone + S-Adenosyl-L-methionine <=> 2-Octaprenyl-3-methyl-6-methoxy-1,4-benzoquinone + S-Adenosyl-L-homocysteine (R04990). Catalysed by demethylmenaquinone methyltransferase / 2-methoxy-6-polyprenyl-1,4-benzoquinol methylase: menG.
- meso-2,3-Butanediol <=> (S)-Acetoin. meso-2,3-Butanediol + NAD+ <=> (S)-Acetoin + NADH + H+ (R10504, EC 1.1.1.-). Catalysed by (R,R)-butanediol dehydrogenase / meso-butanediol dehydrogenase / diacetyl reductase: BA_0675.
- UDP-glucose <=> D-Glucose 1-phosphate. UTP + D-Glucose 1-phosphate <=> Diphosphate + UDP-glucose (R00289, EC 2.7.7.9). Catalysed by UTP--glucose-1-phosphate uridylyltransferase: gtaB (BA_5152).
- D-Fructose <=> D-Fructose 6-phosphate. ATP + D-Fructose <=> ADP + D-Fructose 6-phosphate (R00760, EC 2.7.1.4). Catalysed by fructokinase: scrK (BA_0752).
- Sucrose <=> D-Fructose. Sucrose + H2O <=> D-Fructose + D-Glucose (R00801, EC 3.2.1.20, 3.2.1.26). Catalysed by alpha-glucosidase: BA_0371; beta-fructofuranosidase: scrB (BA_0753).
- (S)-3-Methyl-2-oxopentanoic acid + Enzyme N6-(lipoyl)lysine <=> [Dihydrolipoyllysine-residue (2-methylpropanoyl)transferase] S-(2-methylbutanoyl)dihydrolipoyllysine + CO2 (R04225, EC 1.2.4.4). Catalysed by 2-oxoisovalerate dehydrogenase E1 component subunit alpha: bfmbAa (BA_4384); 2-oxoisovalerate dehydrogenase E1 component subunit beta: bfmbAb (BA_4383).
- Enzyme N6-(dihydrolipoyl)lysine + NAD+ <=> Enzyme N6-(lipoyl)lysine + NADH + H+ (R07618, EC 1.8.1.4). Catalysed by dihydrolipoyl dehydrogenase: acoL, pdhD, bfmbC.

Other genes on the map
- BA_5695: nitric-oxide synthase, oxygenase subunit [K00491; EC 1.14.14.47]
- plsX (BA_3991): fatty acid/phospholipid synthesis protein PlsX [K03621; EC 2.3.1.274]
- asbD (BA_1984): petrobactin biosynthesis aryl carrier protein AsbD [K24111]

Modules complete in this genome
- Lysine biosynthesis, DAP aminotransferase pathway, aspartate => lysine (M00527)
- Valine/isoleucine biosynthesis, pyruvate => valine / 2-oxobutanoate => isoleucine (M00019)
- Cysteine biosynthesis, serine => cysteine (M00021)
- Shikimate pathway, phosphoenolpyruvate + erythrose-4P => chorismate (M00022)
- Tryptophan biosynthesis, chorismate => tryptophan (M00023)
- Riboflavin biosynthesis, plants and bacteria, GTP => riboflavin/FMN/FAD (M00125)
- C10-C20 isoprenoid biosynthesis, bacteria (M00364)
- Histidine biosynthesis, PRPP => histidine (M00026)
- Glyoxylate cycle (M00012)
- Menaquinone biosynthesis, chorismate (+ polyprenyl-PP) => menaquinol (M00116)
- Pantothenate biosynthesis, valine/L-aspartate => pantothenate (M00119)
- Threonine biosynthesis, aspartate => homoserine => threonine (M00018)
- C5 isoprenoid biosynthesis, non-mevalonate pathway (M00096)
- Leucine biosynthesis, 2-oxoisovalerate => 2-oxoisocaproate (M00432)
- Siroheme biosynthesis, glutamyl-tRNA => siroheme (M00846)
- dTDP-L-Rha biosynthesis, Glc-1P => dTDP-L-Rha (M00793)
- Petrobactin biosynthesis, spermidine => petrobactin (M01060)
